Secondary Metabolites: Isoprenoid Biosynthesis (Nonmevalonate Pathway) (SMP0446611)

Organism: Porphyromonas uenonis 60-3
Category: Metabolite Pathway / Metabolic
Propagated by homology from SMP0000991

Summary
The biosynthesis of isoprenoids starts with a D-glyceraldehyde 3-phosphate interacting with a hydrogen ion through a 1-deoxyxylulose-5-phosphate synthase resulting in a carbon dioxide and 1-Deoxy-D-xylulose. The latter compound then interacts with a hydrogen ion through a NADPH driven 1-deoxy-D-xylulose 5-phosphate reductoisomerase resulting in a NADP and a 2-C-methyl-D-erythritol 4-phosphate. The latter compound then interacts with a cytidine triphosphate and a hydrogen ion through a 4-diphosphocytidyl-2C-methyl-D-erythritol synthase resulting in a pyrophosphate and a 4-(cytidine 5'-diphospho)-2-C-methyl-D-erythritol. The latter compound is then phosphorylated through an ATP driven 4-diphosphocytidyl-2-C-methylerythritol kinase resulting in a release of an ADP, a hydrogen ion and a 2-phospho-4-(cytidine 5'-diphospho)-2-C-methyl-D-erythritol. The latter compound then interacts with a 2C-methyl-D-erythritol 2,4-cyclodiphosphate synthase resulting in the release of a 2-C-methyl-D-erythritol-2,4-cyclodiphosphate resulting in the release of a cytidine monophosphate and 2-C-methyl-D-erythritol-2,4-cyclodiphosphate. The latter compound then interacts with a reduced flavodoxin through a 1-hydroxy-2-methyl-2-(E)-butenyl 4-diphosphate synthase resulting in the release of a water molecule, a hydrogen ion, an oxidized flavodoxin and a 1-hydroxy-2-methyl-2-(E)-butenyl 4-diphosphate. The compound 1-hydroxy-2-methyl-2-(E)-butenyl 4-diphosphate can interact with an NADPH,a hydrogen ion through a 1-hydroxy-2-methyl-2-(E)-butenyl 4-diphosphate reductase resulting in a NADP, a water molecule and either a Dimethylallylpyrophosphate or a Isopentenyl pyrophosphate. These two last compounds can be are isomers that can be produced through a isopentenyl diphosphate isomerase. Dimethylallylpyrophosphate interacts with the isopentenyl pyrophosphate through a geranyl diphosphate synthase / farnesyl diphosphate synthase resulting in a pyrophosphate and a geranyl--PP. The latter compound interacts with a Isopentenyl pyrophosphate through a geranyl diphosphate synthase / farnesyl diphosphate synthase resulting in the release of a pyrophosphate and a farnesyl pyrophosphate. The latter compound interacts with isopentenyl pyrophosphate either through a undecaprenyl diphosphate synthase resulting in a release of a pyrophosphate and a di-trans,octa-cis-undecaprenyl diphosphate or through a octaprenyl diphosphate synthase resulting in a pyrophosphate and an octaprenyl diphosphate